Fructose and mannose metabolism - Stenotrophomonas sp. Pemsol
KEGG pathway steo00051
Organism: Stenotrophomonas sp. Pemsol (Prokaryotes > Bacteria > other Gammaproteobacteria > Stenotrophomonas)
Derived from the reference map by orthology, which does not show that the pathway is active here.
Only part of this genome's gene assignments is listed here.
Class: Metabolism > Carbohydrate metabolism

GDP-Man biosynthesis, Fru-6P => GDP-Man (module M01000, complete in this genome):
(1) D-Fructose 6-phosphate <=> D-Mannose 6-phosphate. D-Mannose 6-phosphate <=> D-Fructose 6-phosphate (R00772, EC 5.3.1.8). Catalysed by mannose-1-phosphate guanylyltransferase / mannose-6-phosphate isomerase: PEM_01060.
(2) D-Mannose 6-phosphate <=> D-Mannose 1-phosphate (R01818, EC 5.4.2.8). Catalysed by phosphomannomutase / phosphoglucomutase: PEM_01065.
(3) D-Mannose 1-phosphate => GDP-mannose. GTP + D-Mannose 1-phosphate <=> Diphosphate + GDP-mannose (R00885, EC 2.7.7.13). Catalysed by mannose-1-phosphate guanylyltransferase / mannose-6-phosphate isomerase: PEM_01060.

Further reactions:
D-Fructose => D-Fructose 6-phosphate. ATP + D-Fructose <=> ADP + D-Fructose 6-phosphate (R00760, EC 2.7.1.4). Catalysed by fructokinase: PEM_07340.
D-Fructose 6-phosphate => D-Fructose 1,6-bisphosphate. ATP + D-Fructose 6-phosphate <=> ADP + D-Fructose 1,6-bisphosphate (R00756, EC 2.7.1.11). Catalysed by ATP-dependent phosphofructokinase / diphosphate-dependent phosphofructokinase: PEM_14095.
D-Fructose 1,6-bisphosphate => D-Fructose 6-phosphate. D-Fructose 1,6-bisphosphate + H2O <=> D-Fructose 6-phosphate + Orthophosphate (R00762, EC 3.1.3.11). Catalysed by fructose-1,6-bisphosphatase I: PEM_18475.
D-Fructose 6-phosphate <=> D-Fructose 1,6-bisphosphate. Diphosphate + D-Fructose 6-phosphate <=> Orthophosphate + D-Fructose 1,6-bisphosphate (R00764, EC 2.7.1.90). Catalysed by ATP-dependent phosphofructokinase / diphosphate-dependent phosphofructokinase: PEM_14095.
D-Fructose 1,6-bisphosphate <=> D-Glyceraldehyde 3-phosphate. D-Fructose 1,6-bisphosphate <=> Glycerone phosphate + D-Glyceraldehyde 3-phosphate (R01068, EC 4.1.2.13). Catalysed by fructose-bisphosphate aldolase, class I: PEM_12040.
D-Glyceraldehyde 3-phosphate <=> Glycerone phosphate (R01015, EC 5.3.1.1). Catalysed by triosephosphate isomerase (TIM): PEM_16595.
D-Fructose 1-phosphate <=> Glycerone phosphate + D-Glyceraldehyde (R02568, EC 4.1.2.13). Catalysed by fructose-bisphosphate aldolase, class I: PEM_12040.
D-Fructose 1-phosphate => D-Fructose 1,6-bisphosphate. ATP + D-Fructose 1-phosphate <=> ADP + D-Fructose 1,6-bisphosphate (R13203, EC 2.7.1.56). Catalysed by 1-phosphofructokinase: PEM_08535.
D-Fructose => D-Fructose 1-phosphate. Protein N(pi)-phospho-L-histidine + D-Fructose <=> Protein histidine + D-Fructose 1-phosphate (R03232, EC 2.7.1.202). Catalysed by fructose PTS system EIIBC or EIIC component: PEM_08540.
D-Mannose => D-Mannose 6-phosphate. Protein N(pi)-phospho-L-histidine + D-Mannose <=> Protein histidine + D-Mannose 6-phosphate (R02630, EC 2.7.1.191). Catalysed by mannose PTS system EIIA component: PEM_03240.
alpha-D-Glucose <=> D-Fructose (R00878, EC 5.3.1.5). Catalysed by xylose isomerase: xylA (PEM_08600).

Modules complete in this genome:
GDP-Man biosynthesis, Fru-6P => GDP-Man (M01000)
